1055532.3 (emmamglass/PATHGENN): Glycerolipid metabolism
Organism: Helicobacter pylori Aklavik86
3 reactions and 4 genes.
The model file names no subsystems; reactions are grouped by the subsystem or pathway that their identifiers have in BiGG, VMH, KEGG or MetaCyc, so a group may be only a fragment of its pathway.
Gene identifiers with a prefix, such as rxy:Rxyl_0854, appear to be sequence matches in KEGG and can belong to other species.

1. Phosphatidylglycerol:Membrane-Derived-Oligosaccharide-D-Glucose Glycerophosphotransferase (rxn06850_c), EC 2.7.8.20
   Phosphatidylglycerol + Diglucosyl-diacylglycerol <-> Glycerophosphoglycoglycerolipid + 1,2-Diacyl-sn-glycerol  (cytosol)
   Genes: rxy:Rxyl_0854 or mhw:ACT01_07725

2. ATP:1,2-diacylglycerol 3-phosphotransferase (rxn06139_c), EC 2.7.1.107
   ATP + 1,2-Diacyl-sn-glycerol <-> ADP + H+ + 1,2-diacyl-sn-glycerol 3-phosphate  (cytosol)
   Genes: hpyk:HPAKL86_03625

3. UDPglucose:1,2-diacylglycerol 3-D-glucosyltransferase (rxn06219_c), EC 2.4.1.157, 2.4.1.336
   UDP-glucose + 1,2-Diacyl-sn-glycerol <-> Glcbeta1->3acyl2Gro + UDP  (cytosol)
   Genes: mpz:Marpi_0366